Galactose metabolism in Salmonella enterica subsp enterica serovar Hartford str 2012K 0272
Subsystem of AGORA2 Salmonella enterica subsp enterica serovar Hartford str 2012K 0272, a genome-scale metabolic model of Salmonella enterica subsp enterica serovar Hartford str 2012K 0272, version 2.01. It holds 12 reactions and 18 genes.

1. galactose-6-phosphate isomerase (GAL6PI), EC 5.3.1.26
   6-Phospho-D-galactose ⇌ D-Tagatose 6-phosphate  (cytosol)
   Genes: L092_RS0120290 or WP_000151695.1

2. Galactitol-1-phosphate dehydrogenase (GLTPD), EC 1.1.1.251
   Galactitol 1-phosphate + Nicotinamide adenine dinucleotide ⇌ proton + Nicotinamide adenine dinucleotide - reduced + D-Tagatose 6-phosphate  (cytosol)
   Genes: (L092_RS0119365 or WP_000844174.1) or (L092_RS0119365 or WP_000844174.1)

3. galactonate dehydratase (GALCTND), EC 4.2.1.6
   D-Galactonate → 2-Dehydro-3-deoxy-D-galactonate + Water  (cytosol)
   Genes: L092_RS0101085 or L092_RS0101085

4. 2-dehydro-3-deoxygalactonokinase (DDGALK), EC 2.7.1.58
   2-Dehydro-3-deoxy-D-galactonate + ATP → 2-Dehydro-3-deoxy-D-galactonate 6-phosphate + ADP + proton  (cytosol)
   Genes: L092_RS0101075

5. 2-dehydro-3-deoxy-6-phosphogalactonate aldolase (DDPGALA), EC 4.1.2.21
   2-Dehydro-3-deoxy-D-galactonate 6-phosphate ⇌ Glyceraldehyde 3-phosphate + Pyruvate  (cytosol)
   Genes: L092_RS0101080 or L092_RS0119095

6. Galactokinase (GALK), EC 2.7.1.6
   ATP + D-Galactose → ADP + D-galactopyranose 1-phosphate + proton  (cytosol)
   Genes: WP_001049356.1 or L092_RS0103920

7. Galactose-1-Phosphate Uridylyltransferase (GALT), EC 2.7.7.10, 2.7.7.64
   D-galactopyranose 1-phosphate + proton + UTP ⇌ Diphosphate + UDP-D-galactose(2-)  (cytosol)
   Genes: WP_000187471.1 or L092_RS0103915

8. UDPglucose 4-Epimerase (UDPG4E), EC 5.1.3.2
   UDPglucose ⇌ UDP-D-galactose(2-)  (cytosol)
   Genes: L092_RS0103910 or WP_001265465.1

9. UDPglucose-Hexose-1-Phosphate Uridylyltransferase (UGLT), EC 2.7.7.12
   D-galactopyranose 1-phosphate + UDPglucose ⇌ D-Glucose 1-phosphate + UDP-D-galactose(2-)  (cytosol)

10. UTP-Glucose-1-Phosphate Uridylyltransferase (GALU), EC 2.7.7.9
   D-Glucose 1-phosphate + proton + UTP ⇌ Diphosphate + UDPglucose  (cytosol)
   Genes: L092_RS0107765 or WP_000729450.1 or L092_RS0107450

11. galactitol-1-phosphate:NAD+ oxidoreductase (GTLPOR)
   Galactitol 1-phosphate + Nicotinamide adenine dinucleotide ⇌ L-Tagatose 6-phosphate + Nicotinamide adenine dinucleotide - reduced  (cytosol)
   Genes: WP_000844174.1 or L092_RS0119365

12. 1,4-Lactone hydroxyacylhydrolase (LHAH)
   1,4-Lactone + Water ⇌ 4-Hydroxyacid + proton  (cytosol)
   Genes: WP_000560527.1